EcscoGEM (Sco-GEM): Transport (part 2 of 2)
Organism: Streptomyces coelicolor A3(2)
315 reactions and 241 genes.
The model file names no subsystems; reactions are grouped by the subsystem or pathway that their identifiers have in BiGG, VMH, KEGG or MetaCyc, so a group may be only a fragment of its pathway.

156. D-fructose transport via PEP:Pyr PTS (No1) (FRUptsNo1)
   D-Fructose [extracellular] + Phosphoenolpyruvate [cytoplasm] + 1.4358e-08 prot_O50515 [cytoplasm] + 1.4358e-08 prot_Q9KZP1 [cytoplasm] + 1.4358e-08 prot_Q9KYU9 [cytoplasm] => D-Fructose 1-phosphate [cytoplasm] + Pyruvate [cytoplasm]
   Genes: SCO3196 and SCO1391 and SCO5841

157. Magnesium (Mg+2) ABC transporter  (uptake) (No1) (MG2uabcNo1)
   ATP [cytoplasm] + H2O [cytoplasm] + magnesium [extracellular] + 7.1225e-07 prot_Q9L2I4 [cytoplasm] => ADP [cytoplasm] + H+ [cytoplasm] + magnesium [cytoplasm] + Phosphate [cytoplasm]
   Genes: SCO2499

158. NADH dehydrogenase (menaquinone-9 & 3 protons) (No1) (NADH17bNo1)
   1.8519e-07 prot_Q9XAQ4 [cytoplasm] + 1.8519e-07 prot_Q9XAQ6 [cytoplasm] + 1.8519e-07 prot_Q9XAQ8 [cytoplasm] + 1.8519e-07 prot_Q9XAR0 [cytoplasm] + pmet_NADH17b [cytoplasm] => 3 H+ [extracellular] + Menaquinol 9 [cytoplasm] + Nicotinamide adenine dinucleotide [cytoplasm]
   Genes: SCO4564 and SCO4566 and SCO4568 and SCO4562

159. NADH dehydrogenase (menaquinone-9 & 3 protons) (No2) (NADH17bNo2)
   1.8519e-07 prot_Q9F2W2 [cytoplasm] + 1.8519e-07 prot_Q9XAQ5 [cytoplasm] + pmet_NADH17b [cytoplasm] => 3 H+ [extracellular] + Menaquinol 9 [cytoplasm] + Nicotinamide adenine dinucleotide [cytoplasm]
   Genes: SCO4599 and SCO4563

160. NADH dehydrogenase (menaquinone-9 & 3 protons) (No3) (NADH17bNo3)
   1.8519e-07 prot_Q9F2W1 [cytoplasm] + 1.8519e-07 prot_Q9X853 [cytoplasm] + pmet_NADH17b [cytoplasm] => 3 H+ [extracellular] + Menaquinol 9 [cytoplasm] + Nicotinamide adenine dinucleotide [cytoplasm]
   Genes: SCO4600 and SCO3392

161. NADH dehydrogenase (menaquinone-9 & 3 protons) (No4) (NADH17bNo4)
   1.8519e-07 prot_Q9XAQ7 [cytoplasm] + 1.8519e-07 prot_Q9XAQ9 [cytoplasm] + pmet_NADH17b [cytoplasm] => 3 H+ [extracellular] + Menaquinol 9 [cytoplasm] + Nicotinamide adenine dinucleotide [cytoplasm]
   Genes: SCO4565 and SCO4567

162. NADH dehydrogenase (menaquinone-9 & 3 protons) (No5) (NADH17bNo5)
   1.8519e-07 prot_Q9XAR1 [cytoplasm] + 1.8519e-07 prot_Q9ZBV8 [cytoplasm] + pmet_NADH17b [cytoplasm] => 3 H+ [extracellular] + Menaquinol 9 [cytoplasm] + Nicotinamide adenine dinucleotide [cytoplasm]
   Genes: SCO6560 and SCO4569

163. NADH dehydrogenase (menaquinone-9 & 3 protons) (No6) (NADH17bNo6)
   1.8519e-07 prot_Q9F2V9 [cytoplasm] + 1.8519e-07 prot_Q9XAR2 [cytoplasm] + pmet_NADH17b [cytoplasm] => 3 H+ [extracellular] + Menaquinol 9 [cytoplasm] + Nicotinamide adenine dinucleotide [cytoplasm]
   Genes: SCO4602 and SCO4570

164. NADH dehydrogenase (menaquinone-9 & 3 protons) (No7) (NADH17bNo7)
   1.8519e-07 prot_Q9F2V8 [cytoplasm] + 1.8519e-07 prot_Q9XAR3 [cytoplasm] + pmet_NADH17b [cytoplasm] => 3 H+ [extracellular] + Menaquinol 9 [cytoplasm] + Nicotinamide adenine dinucleotide [cytoplasm]
   Genes: SCO4603 and SCO4571

165. NADH dehydrogenase (menaquinone-9 & 3 protons) (No8) (NADH17bNo8)
   1.8519e-07 prot_Q9F2V7 [cytoplasm] + 1.8519e-07 prot_Q9XAR4 [cytoplasm] + pmet_NADH17b [cytoplasm] => 3 H+ [extracellular] + Menaquinol 9 [cytoplasm] + Nicotinamide adenine dinucleotide [cytoplasm]
   Genes: SCO4604 and SCO4572

166. NADH dehydrogenase (menaquinone-9 & 3 protons) (No9) (NADH17bNo9)
   1.8519e-07 prot_Q9F2V6 [cytoplasm] + 1.8519e-07 prot_Q9XAR5 [cytoplasm] + pmet_NADH17b [cytoplasm] => 3 H+ [extracellular] + Menaquinol 9 [cytoplasm] + Nicotinamide adenine dinucleotide [cytoplasm]
   Genes: SCO4605 and SCO4573

167. NADH dehydrogenase (menaquinone-9 & 3 protons) (No10) (NADH17bNo10)
   1.8519e-07 prot_Q9F2V5 [cytoplasm] + pmet_NADH17b [cytoplasm] => 3 H+ [extracellular] + Menaquinol 9 [cytoplasm] + Nicotinamide adenine dinucleotide [cytoplasm]
   Genes: SCO4606

168. NADH dehydrogenase (menaquinone-9 & 3 protons) (No11) (NADH17bNo11)
   1.8519e-07 prot_Q9KZD5 [cytoplasm] + 1.8519e-07 prot_Q9XAR6 [cytoplasm] + pmet_NADH17b [cytoplasm] => 3 H+ [extracellular] + Menaquinol 9 [cytoplasm] + Nicotinamide adenine dinucleotide [cytoplasm]
   Genes: SCO6954 and SCO4574

169. NADH dehydrogenase (menaquinone-9 & 3 protons) (No12) (NADH17bNo12)
   1.8519e-07 prot_Q9F2V4 [cytoplasm] + 1.8519e-07 prot_Q9XAR7 [cytoplasm] + pmet_NADH17b [cytoplasm] => 3 H+ [extracellular] + Menaquinol 9 [cytoplasm] + Nicotinamide adenine dinucleotide [cytoplasm]
   Genes: SCO4607 and SCO4575

170. NADH dehydrogenase (menaquinone-9 & 3 protons) (No13) (NADH17bNo13)
   1.8519e-07 prot_Q9F2V3 [cytoplasm] + pmet_NADH17b [cytoplasm] => 3 H+ [extracellular] + Menaquinol 9 [cytoplasm] + Nicotinamide adenine dinucleotide [cytoplasm]
   Genes: SCO4608

171. NADH dehydrogenase (demethylmenaquinone-9; 3 protons) (No1) (NADH8No1)
   1.8519e-07 prot_Q9XAQ4 [cytoplasm] + 1.8519e-07 prot_Q9XAQ6 [cytoplasm] + 1.8519e-07 prot_Q9XAQ8 [cytoplasm] + 1.8519e-07 prot_Q9XAR0 [cytoplasm] + pmet_NADH8 [cytoplasm] => Demethylmenaquinol [cytoplasm] + 3 H+ [extracellular] + Nicotinamide adenine dinucleotide [cytoplasm]
   Genes: SCO4564 and SCO4566 and SCO4568 and SCO4562

172. NADH dehydrogenase (demethylmenaquinone-9; 3 protons) (No2) (NADH8No2)
   1.8519e-07 prot_Q9F2W2 [cytoplasm] + 1.8519e-07 prot_Q9XAQ5 [cytoplasm] + pmet_NADH8 [cytoplasm] => Demethylmenaquinol [cytoplasm] + 3 H+ [extracellular] + Nicotinamide adenine dinucleotide [cytoplasm]
   Genes: SCO4599 and SCO4563

173. NADH dehydrogenase (demethylmenaquinone-9; 3 protons) (No3) (NADH8No3)
   1.8519e-07 prot_Q9F2W1 [cytoplasm] + 1.8519e-07 prot_Q9X853 [cytoplasm] + pmet_NADH8 [cytoplasm] => Demethylmenaquinol [cytoplasm] + 3 H+ [extracellular] + Nicotinamide adenine dinucleotide [cytoplasm]
   Genes: SCO4600 and SCO3392

174. NADH dehydrogenase (demethylmenaquinone-9; 3 protons) (No4) (NADH8No4)
   1.8519e-07 prot_Q9XAQ7 [cytoplasm] + 1.8519e-07 prot_Q9XAQ9 [cytoplasm] + pmet_NADH8 [cytoplasm] => Demethylmenaquinol [cytoplasm] + 3 H+ [extracellular] + Nicotinamide adenine dinucleotide [cytoplasm]
   Genes: SCO4565 and SCO4567

175. NADH dehydrogenase (demethylmenaquinone-9; 3 protons) (No5) (NADH8No5)
   1.8519e-07 prot_Q9XAR1 [cytoplasm] + 1.8519e-07 prot_Q9ZBV8 [cytoplasm] + pmet_NADH8 [cytoplasm] => Demethylmenaquinol [cytoplasm] + 3 H+ [extracellular] + Nicotinamide adenine dinucleotide [cytoplasm]
   Genes: SCO6560 and SCO4569

176. NADH dehydrogenase (demethylmenaquinone-9; 3 protons) (No6) (NADH8No6)
   1.8519e-07 prot_Q9F2V9 [cytoplasm] + 1.8519e-07 prot_Q9XAR2 [cytoplasm] + pmet_NADH8 [cytoplasm] => Demethylmenaquinol [cytoplasm] + 3 H+ [extracellular] + Nicotinamide adenine dinucleotide [cytoplasm]
   Genes: SCO4602 and SCO4570

177. NADH dehydrogenase (demethylmenaquinone-9; 3 protons) (No7) (NADH8No7)
   1.8519e-07 prot_Q9F2V8 [cytoplasm] + 1.8519e-07 prot_Q9XAR3 [cytoplasm] + pmet_NADH8 [cytoplasm] => Demethylmenaquinol [cytoplasm] + 3 H+ [extracellular] + Nicotinamide adenine dinucleotide [cytoplasm]
   Genes: SCO4603 and SCO4571

178. NADH dehydrogenase (demethylmenaquinone-9; 3 protons) (No8) (NADH8No8)
   1.8519e-07 prot_Q9F2V7 [cytoplasm] + 1.8519e-07 prot_Q9XAR4 [cytoplasm] + pmet_NADH8 [cytoplasm] => Demethylmenaquinol [cytoplasm] + 3 H+ [extracellular] + Nicotinamide adenine dinucleotide [cytoplasm]
   Genes: SCO4604 and SCO4572

179. NADH dehydrogenase (demethylmenaquinone-9; 3 protons) (No9) (NADH8No9)
   1.8519e-07 prot_Q9F2V6 [cytoplasm] + 1.8519e-07 prot_Q9XAR5 [cytoplasm] + pmet_NADH8 [cytoplasm] => Demethylmenaquinol [cytoplasm] + 3 H+ [extracellular] + Nicotinamide adenine dinucleotide [cytoplasm]
   Genes: SCO4605 and SCO4573

180. NADH dehydrogenase (demethylmenaquinone-9; 3 protons) (No10) (NADH8No10)
   1.8519e-07 prot_Q9F2V5 [cytoplasm] + pmet_NADH8 [cytoplasm] => Demethylmenaquinol [cytoplasm] + 3 H+ [extracellular] + Nicotinamide adenine dinucleotide [cytoplasm]
   Genes: SCO4606

181. NADH dehydrogenase (demethylmenaquinone-9; 3 protons) (No11) (NADH8No11)
   1.8519e-07 prot_Q9KZD5 [cytoplasm] + 1.8519e-07 prot_Q9XAR6 [cytoplasm] + pmet_NADH8 [cytoplasm] => Demethylmenaquinol [cytoplasm] + 3 H+ [extracellular] + Nicotinamide adenine dinucleotide [cytoplasm]
   Genes: SCO6954 and SCO4574

182. NADH dehydrogenase (demethylmenaquinone-9; 3 protons) (No12) (NADH8No12)
   1.8519e-07 prot_Q9F2V4 [cytoplasm] + 1.8519e-07 prot_Q9XAR7 [cytoplasm] + pmet_NADH8 [cytoplasm] => Demethylmenaquinol [cytoplasm] + 3 H+ [extracellular] + Nicotinamide adenine dinucleotide [cytoplasm]
   Genes: SCO4607 and SCO4575

183. NADH dehydrogenase (demethylmenaquinone-9; 3 protons) (No13) (NADH8No13)
   1.8519e-07 prot_Q9F2V3 [cytoplasm] + pmet_NADH8 [cytoplasm] => Demethylmenaquinol [cytoplasm] + 3 H+ [extracellular] + Nicotinamide adenine dinucleotide [cytoplasm]
   Genes: SCO4608

184. Nitrate reductase (menaquinol-9) (No4) (NO3R2No4)
   pmet_NO3R2 [cytoplasm] + 7.3099e-05 prot_Q9L2E6 [cytoplasm] => H2O [cytoplasm] + 2 H+ [extracellular] + Menaquinone 9 [cytoplasm] + Nitrite [cytoplasm]
   Genes: SCO2473

185. nitrate transport in via nitrite antiport (NO3t7)
   Nitrite [cytoplasm] + Nitrate [extracellular] => Nitrite [extracellular] + Nitrate [cytoplasm]
   Genes: SCO2959 or SCO0213

186. nitrite transport in via proton symport, reversible (NO2t2r)
   H+ [extracellular] + Nitrite [extracellular] => H+ [cytoplasm] + Nitrite [cytoplasm]
   Genes: SCO2959 or SCO0213

187. nitrite transport in via proton symport, reversible (reversible) (NO2t2r_REV)
   H+ [cytoplasm] + Nitrite [cytoplasm] => H+ [extracellular] + Nitrite [extracellular]
   Genes: SCO2959 or SCO0213

188. inorganic diphosphatase (one proton translocation) (No1) (PPA_1No1)
   4.4162e-08 prot_Q9X8I9 [cytoplasm] + pmet_PPA_1 [cytoplasm] => H+ [extracellular] + 2 Phosphate [cytoplasm]
   Genes: SCO3409

189. inorganic diphosphatase (one proton translocation) (No2) (PPA_1No2)
   4.4162e-08 prot_Q9X913 [cytoplasm] + pmet_PPA_1 [cytoplasm] => H+ [extracellular] + 2 Phosphate [cytoplasm]
   Genes: SCO3547

190. L-proline transport via ABC system (arm) (arm_PROabc)
   ATP [cytoplasm] + H2O [cytoplasm] + L-Proline [extracellular] => pmet_PROabc [cytoplasm]
   Genes: (SCO4830 and SCO4831 and SCO4832) or (SCO1621 and SCO1620)

191. phosphate transport via ABC system (uptake) (arm) (arm_Piabc)
   ATP [cytoplasm] + H2O [cytoplasm] + Phosphate [extracellular] => pmet_Piabc [cytoplasm]
   Genes: (SCO4139 and SCO4140 and SCO4141 and SCO4142) or SCO2428 or (SCO6814 and SCO6815 and SCO6816)

192. D-ribose transport via ABC system (arm) (arm_RIBabc)
   ATP [cytoplasm] + H2O [cytoplasm] + D-Ribose [extracellular] => pmet_RIBabc [cytoplasm]
   Genes: (SCO2746 and SCO2747 and SCO2749) or (SCO6259 and SCO6258 and SCO6257)

193. NAD(P) transhydrogenase (No1) (THD2No1)
   2 H+ [extracellular] + Nicotinamide adenine dinucleotide - reduced [cytoplasm] + Nicotinamide adenine dinucleotide phosphate [cytoplasm] + 3.4e-06 prot_Q9F3D4 [cytoplasm] + 3.4e-06 prot_Q9F3D5 [cytoplasm] => 2 H+ [cytoplasm] + Nicotinamide adenine dinucleotide [cytoplasm] + Nicotinamide adenine dinucleotide phosphate - reduced [cytoplasm]
   Genes: SCO7622 and SCO7623

194. Xylan degradation (extracellular) (arm) (arm_XYLAN_DEGe)
   527 H2O [cytoplasm] + Xylan (Oat spelt) [extracellular] => pmet_XYLAN_DEGe [cytoplasm]
   Genes: SCO5931 or SCO2292 or SCO1883 or SCO0674 or SCO0105

195. Xylan degradation (extracellular) (No1) (XYLAN_DEGeNo1)
   pmet_XYLAN_DEGe [cytoplasm] + 7.9936e-08 prot_Q8CJQ1 [cytoplasm] => 528 D-Xylose [extracellular]
   Genes: SCO5931

196. D-xylose transport via proton symport (XYLt2)
   H+ [extracellular] + D-Xylose [extracellular] => H+ [cytoplasm] + D-Xylose [cytoplasm]

197. Xylan degradation (extracellular) (No2) (XYLAN_DEGeNo2)
   pmet_XYLAN_DEGe [cytoplasm] + 7.9936e-08 prot_Q9RKN6 [cytoplasm] => 528 D-Xylose [extracellular]
   Genes: SCO2292

198. Xylan degradation (extracellular) (No3) (XYLAN_DEGeNo3)
   pmet_XYLAN_DEGe [cytoplasm] + 7.9936e-08 prot_Q8CK14 [cytoplasm] => 528 D-Xylose [extracellular]
   Genes: SCO1883

199. Xylan degradation (extracellular) (No4) (XYLAN_DEGeNo4)
   pmet_XYLAN_DEGe [cytoplasm] + 7.9936e-08 prot_Q9RJ91 [cytoplasm] => 528 D-Xylose [extracellular]
   Genes: SCO0674

200. Xylan degradation (extracellular) (No5) (XYLAN_DEGeNo5)
   pmet_XYLAN_DEGe [cytoplasm] + 7.9936e-08 prot_Q9RI72 [cytoplasm] => 528 D-Xylose [extracellular]
   Genes: SCO0105

201. teichoic acid transporter (No1) (tcaABCNo1)
   pmet_tcaABC [cytoplasm] + 7.1225e-07 prot_Q9X7V3 [cytoplasm] => ADP [cytoplasm] + glycerolteichoicacid(n=25),unlinked,glucosesubstituted [extracellular] + H+ [cytoplasm] + Phosphate [cytoplasm]
   Genes: SCO6758

202. teichoic acid transporter (No2) (tcaABCNo2)
   pmet_tcaABC [cytoplasm] + 7.1225e-07 prot_Q9EWH8 [cytoplasm] => ADP [cytoplasm] + glycerolteichoicacid(n=25),unlinked,glucosesubstituted [extracellular] + H+ [cytoplasm] + Phosphate [cytoplasm]
   Genes: SCO2996

203. Chitin degradation (chitinase) (reversible) (No1) (CHTNDG_REVNo1)
   2.5116e-06 prot_Q9S6T0 [cytoplasm] + pmet_CHTNDG_REV [extracellular] => Chitin monomer [extracellular] + H2O [cytoplasm]
   Genes: SCO7263

204. Chitin degradation (chitinase) (arm) (arm_CHTNDG)
   Chitin monomer [extracellular] + H2O [cytoplasm] => pmet_CHTNDG [extracellular]
   Genes: SCO7263 or SCO0482 or SCO1429 or SCO1444 or SCO5376 or SCO5954 or SCO6345 or SCO5003 or SCO5673 or SCO2833 or SCO6012 or SCO2503 or SCO7225

205. Chitin degradation (chitinase) (No1) (CHTNDGNo1)
   pmet_CHTNDG [extracellular] + 2.5116e-06 prot_Q9S6T0 [cytoplasm] => N-Acetyl-D-glucosamine [extracellular] + H+ [extracellular]
   Genes: SCO7263

206. Chitin degradation (chitinase) (No2) (CHTNDGNo2)
   pmet_CHTNDG [extracellular] + 2.5116e-06 prot_Q8CK55 [cytoplasm] => N-Acetyl-D-glucosamine [extracellular] + H+ [extracellular]
   Genes: SCO0482

207. Chitin degradation (chitinase) (No3) (CHTNDGNo3)
   pmet_CHTNDG [extracellular] + 2.5116e-06 prot_Q7AKQ9 [cytoplasm] + 2.5116e-06 prot_Q9Z9M7 [cytoplasm] => N-Acetyl-D-glucosamine [extracellular] + H+ [extracellular]
   Genes: SCO1429

208. Chitin degradation (chitinase) (No4) (CHTNDGNo4)
   pmet_CHTNDG [extracellular] + 2.5116e-06 prot_Q9L115 [cytoplasm] => N-Acetyl-D-glucosamine [extracellular] + H+ [extracellular]
   Genes: SCO1444

209. Chitin degradation (chitinase) (No5) (CHTNDGNo5)
   pmet_CHTNDG [extracellular] + 2.5116e-06 prot_Q7AKG2 [cytoplasm] + 2.5116e-06 prot_Q9Z9M8 [cytoplasm] => N-Acetyl-D-glucosamine [extracellular] + H+ [extracellular]
   Genes: SCO5376

210. Chitin degradation (chitinase) (No6) (CHTNDGNo6)
   pmet_CHTNDG [extracellular] + 2.5116e-06 prot_O54183 [cytoplasm] => N-Acetyl-D-glucosamine [extracellular] + H+ [extracellular]
   Genes: SCO5954

211. Chitin degradation (chitinase) (No7) (CHTNDGNo7)
   pmet_CHTNDG [extracellular] + 2.5116e-06 prot_O86614 [cytoplasm] => N-Acetyl-D-glucosamine [extracellular] + H+ [extracellular]
   Genes: SCO6345

212. Chitin degradation (chitinase) (No8) (CHTNDGNo8)
   pmet_CHTNDG [extracellular] + 2.5116e-06 prot_Q9KY99 [cytoplasm] => N-Acetyl-D-glucosamine [extracellular] + H+ [extracellular]
   Genes: SCO5003

213. Chitin degradation (chitinase) (No9) (CHTNDGNo9)
   pmet_CHTNDG [extracellular] + 2.5116e-06 prot_O86826 [cytoplasm] => N-Acetyl-D-glucosamine [extracellular] + H+ [extracellular]
   Genes: SCO5673

214. Chitin degradation (chitinase) (No10) (CHTNDGNo10)
   pmet_CHTNDG [extracellular] + 2.5116e-06 prot_Q9RDB8 [cytoplasm] => N-Acetyl-D-glucosamine [extracellular] + H+ [extracellular]
   Genes: SCO2833

215. Chitin degradation (chitinase) (No11) (CHTNDGNo11)
   pmet_CHTNDG [extracellular] + 2.5116e-06 prot_O50506 [cytoplasm] => N-Acetyl-D-glucosamine [extracellular] + H+ [extracellular]
   Genes: SCO6012

216. Chitin degradation (chitinase) (No12) (CHTNDGNo12)
   pmet_CHTNDG [extracellular] + 2.5116e-06 prot_Q9L2I0 [cytoplasm] => N-Acetyl-D-glucosamine [extracellular] + H+ [extracellular]
   Genes: SCO2503

217. Chitin degradation (chitinase) (No13) (CHTNDGNo13)
   pmet_CHTNDG [extracellular] + 2.5116e-06 prot_Q9K460 [cytoplasm] => N-Acetyl-D-glucosamine [extracellular] + H+ [extracellular]
   Genes: SCO7225

218. Chitin degradation (chitinase) (reversible) (No2) (CHTNDG_REVNo2)
   2.5116e-06 prot_Q8CK55 [cytoplasm] + pmet_CHTNDG_REV [extracellular] => Chitin monomer [extracellular] + H2O [cytoplasm]
   Genes: SCO0482

219. Chitin degradation (chitinase) (reversible) (No3) (CHTNDG_REVNo3)
   2.5116e-06 prot_Q7AKQ9 [cytoplasm] + 2.5116e-06 prot_Q9Z9M7 [cytoplasm] + pmet_CHTNDG_REV [extracellular] => Chitin monomer [extracellular] + H2O [cytoplasm]
   Genes: SCO1429

220. Chitin degradation (chitinase) (reversible) (No4) (CHTNDG_REVNo4)
   2.5116e-06 prot_Q9L115 [cytoplasm] + pmet_CHTNDG_REV [extracellular] => Chitin monomer [extracellular] + H2O [cytoplasm]
   Genes: SCO1444

221. Chitin degradation (chitinase) (reversible) (No5) (CHTNDG_REVNo5)
   2.5116e-06 prot_Q7AKG2 [cytoplasm] + 2.5116e-06 prot_Q9Z9M8 [cytoplasm] + pmet_CHTNDG_REV [extracellular] => Chitin monomer [extracellular] + H2O [cytoplasm]
   Genes: SCO5376

222. Chitin degradation (chitinase) (reversible) (No6) (CHTNDG_REVNo6)
   2.5116e-06 prot_O54183 [cytoplasm] + pmet_CHTNDG_REV [extracellular] => Chitin monomer [extracellular] + H2O [cytoplasm]
   Genes: SCO5954

223. Chitin degradation (chitinase) (reversible) (No7) (CHTNDG_REVNo7)
   2.5116e-06 prot_O86614 [cytoplasm] + pmet_CHTNDG_REV [extracellular] => Chitin monomer [extracellular] + H2O [cytoplasm]
   Genes: SCO6345

224. Chitin degradation (chitinase) (reversible) (No8) (CHTNDG_REVNo8)
   2.5116e-06 prot_Q9KY99 [cytoplasm] + pmet_CHTNDG_REV [extracellular] => Chitin monomer [extracellular] + H2O [cytoplasm]
   Genes: SCO5003

225. Chitin degradation (chitinase) (reversible) (No9) (CHTNDG_REVNo9)
   2.5116e-06 prot_O86826 [cytoplasm] + pmet_CHTNDG_REV [extracellular] => Chitin monomer [extracellular] + H2O [cytoplasm]
   Genes: SCO5673

226. Chitin degradation (chitinase) (reversible) (No10) (CHTNDG_REVNo10)
   2.5116e-06 prot_Q9RDB8 [cytoplasm] + pmet_CHTNDG_REV [extracellular] => Chitin monomer [extracellular] + H2O [cytoplasm]
   Genes: SCO2833

227. Chitin degradation (chitinase) (reversible) (No11) (CHTNDG_REVNo11)
   2.5116e-06 prot_O50506 [cytoplasm] + pmet_CHTNDG_REV [extracellular] => Chitin monomer [extracellular] + H2O [cytoplasm]
   Genes: SCO6012

228. Chitin degradation (chitinase) (reversible) (No12) (CHTNDG_REVNo12)
   2.5116e-06 prot_Q9L2I0 [cytoplasm] + pmet_CHTNDG_REV [extracellular] => Chitin monomer [extracellular] + H2O [cytoplasm]
   Genes: SCO2503

229. Chitin degradation (chitinase) (reversible) (No13) (CHTNDG_REVNo13)
   2.5116e-06 prot_Q9K460 [cytoplasm] + pmet_CHTNDG_REV [extracellular] => Chitin monomer [extracellular] + H2O [cytoplasm]
   Genes: SCO7225

230. 2-(hydroxymethyl)phenol transport in/out via proton symport (2HXMPt6)
   2-(Hydroxymethyl)phenol [extracellular] + H+ [extracellular] => 2-(Hydroxymethyl)phenol [cytoplasm] + H+ [cytoplasm]

231. 2-(hydroxymethyl)phenol transport in/out via proton symport (reversible) (2HXMPt6_REV)
   2-(Hydroxymethyl)phenol [cytoplasm] + H+ [cytoplasm] => 2-(Hydroxymethyl)phenol [extracellular] + H+ [extracellular]

232. 2-(Hydroxymethyl)phenol transport via diffusion (4A5HMPt)
   hydroxymethylpyrimidine [extracellular] => 4-Amino-5-hydroxymethyl-2-methylpyrimidine [cytoplasm]

233. 2-(Hydroxymethyl)phenol transport via diffusion (reversible) (4A5HMPt_REV)
   4-Amino-5-hydroxymethyl-2-methylpyrimidine [cytoplasm] => hydroxymethylpyrimidine [extracellular]

234. 5-Dehydro-D-gluconate transport via proton symport, reversible (5DGLCNt2r)
   5-Dehydro-D-gluconate [extracellular] + H+ [extracellular] => 5-Dehydro-D-gluconate [cytoplasm] + H+ [cytoplasm]
   Genes: SCO1680 or SCO4991

235. 5-Dehydro-D-gluconate transport via proton symport, reversible (reversible) (5DGLCNt2r_REV)
   5-Dehydro-D-gluconate [cytoplasm] + H+ [cytoplasm] => 5-Dehydro-D-gluconate [extracellular] + H+ [extracellular]
   Genes: SCO1680 or SCO4991

236. N-acetylcysteine transport (ACCt)
   N-Acetyl-L-Cysteine [cytoplasm] => N-Acetyl-L-Cysteine [extracellular]

237. N-acetylcysteine transport (reversible) (ACCt_REV)
   N-Acetyl-L-Cysteine [extracellular] => N-Acetyl-L-Cysteine [cytoplasm]

238. O-Acetyl-L-serine transport via facilitated transport (ACSERt)
   O-Acetyl-L-serine [cytoplasm] => O-Acetyl-L-serine [extracellular]
   Genes: SCO2756

239. O-Acetyl-L-serine transport via facilitated transport (reversible) (ACSERt_REV)
   O-Acetyl-L-serine [extracellular] => O-Acetyl-L-serine [cytoplasm]
   Genes: SCO2756

240. L-arabinose transport via proton symport (ARBt2r)
   L-Arabinose [extracellular] + H+ [extracellular] => L-Arabinose [cytoplasm] + H+ [cytoplasm]

241. L-arabinose transport via proton symport (reversible) (ARBt2r_REV)
   L-Arabinose [cytoplasm] + H+ [cytoplasm] => L-Arabinose [extracellular] + H+ [extracellular]

242. Arginine/agmatine antiport (ARGAGMt7)
   Agmatine [cytoplasm] + L-Arginine [extracellular] => Agmatine [extracellular] + L-Arginine [cytoplasm]
   Genes: SCO6528

243. Arginine/agmatine antiport (reversible) (ARGAGMt7_REV)
   Agmatine [extracellular] + L-Arginine [cytoplasm] => Agmatine [cytoplasm] + L-Arginine [extracellular]
   Genes: SCO6528

244. L-arginine transport out via proton antiport (ARGt3)
   L-Arginine [cytoplasm] + H+ [extracellular] => L-Arginine [extracellular] + H+ [cytoplasm]
   Genes: SCO7308

245. L-asparagine reversible transport via proton symport (ASNt2r)
   L-Asparagine [extracellular] + H+ [extracellular] => L-Asparagine [cytoplasm] + H+ [cytoplasm]
   Genes: SCO6734

246. L-asparagine reversible transport via proton symport (reversible) (ASNt2r_REV)
   L-Asparagine [cytoplasm] + H+ [cytoplasm] => L-Asparagine [extracellular] + H+ [extracellular]
   Genes: SCO6734

247. calcium (Ca+2) transport in/out via proton antiport (CA2t4)
   Calcium [cytoplasm] + H+ [extracellular] => Calcium [extracellular] + H+ [cytoplasm]
   Genes: SCO1962

248. calcium (Ca+2) transport in/out via proton antiport (reversible) (CA2t4_REV)
   Calcium [extracellular] + H+ [cytoplasm] => Calcium [cytoplasm] + H+ [extracellular]
   Genes: SCO1962

249. calcium-transporting ATPase (arm) (arm_CA2abc1)
   ATP [cytoplasm] + Calcium [extracellular] + H2O [cytoplasm] => pmet_CA2abc1 [cytoplasm]
   Genes: SCO3216 or SCO4332

250. cadmium (Cd+2) transport in/out via proton antiport (CD2t4)
   Cadmium [cytoplasm] + H+ [extracellular] => Cadmium [extracellular] + H+ [cytoplasm]
   Genes: SCO0776 or SCO1310 or SCO2772 or SCO6751

251. cadmium (Cd+2) transport in/out via proton antiport (reversible) (CD2t4_REV)
   Cadmium [extracellular] + H+ [cytoplasm] => Cadmium [cytoplasm] + H+ [extracellular]
   Genes: SCO0776 or SCO1310 or SCO2772 or SCO6751

252. Cadmium (Cd+2) ABC transporter (No1) (CD2abcNo1)
   ATP [cytoplasm] + Cadmium [cytoplasm] + H2O [cytoplasm] + 7.1225e-07 prot_Q9ZBF3 [cytoplasm] => ADP [cytoplasm] + Cadmium [extracellular] + H+ [cytoplasm] + Phosphate [cytoplasm]
   Genes: SCO6460

253. citrulline transport via facilitated diffusion (CITRLt)
   L-Citrulline [cytoplasm] => citrulline [extracellular]

254. citrulline transport via facilitated diffusion (reversible) (CITRLt_REV)
   citrulline [extracellular] => L-Citrulline [cytoplasm]

255. cobalt transport in via permease (no H+) (COBALT2t)
   Co2+ [extracellular] => Co2+ [cytoplasm]
   Genes: SCO1667 or SCO5157

256. cobalt (Co+2) transport out via proton antiport (COBALT2t3)
   Co2+ [cytoplasm] + H+ [extracellular] => Co2+ [extracellular] + H+ [cytoplasm]
   Genes: SCO0776 or SCO1310 or SCO2772 or SCO6751

257. cytosine transport in via proton symport (CSNt2)
   Cytosine [extracellular] + H+ [extracellular] => Cytosine [cytoplasm] + H+ [cytoplasm]
   Genes: SCO0572

258. cytosine transport in via proton symport, reversible (reversible) (CSNt2r_REV)
   Cytosine [cytoplasm] + H+ [cytoplasm] => Cytosine [extracellular] + H+ [extracellular]
   Genes: SCO5524 or SCO5579

259. L-cysteine uptake via ABC system (CYSabc), EC 3.6.3.21
   ATP [cytoplasm] + L-Cysteine [extracellular] + H2O [cytoplasm] => ADP [cytoplasm] + L-Cysteine [cytoplasm] + H+ [cytoplasm] + Phosphate [cytoplasm]
   Genes: SCO3947

260. L-cysteine export via ABC system (CYSabc2)
   ATP [cytoplasm] + L-Cysteine [cytoplasm] + H2O [cytoplasm] => ADP [cytoplasm] + L-Cysteine [extracellular] + H+ [cytoplasm] + Phosphate [cytoplasm]
   Genes: SCO3947

261. L-cysteine export via facilitated transport (CYSt)
   L-Cysteine [cytoplasm] => L-Cysteine [extracellular]
   Genes: SCO2756

262. Dihydroxyacetone transport via facilitated diffusion (DHAt)
   Dihydroxyacetone [extracellular] => Dihydroxyacetone [cytoplasm]

263. Dihydroxyacetone transport via facilitated diffusion (reversible) (DHAt_REV)
   Dihydroxyacetone [cytoplasm] => Dihydroxyacetone [extracellular]

264. D-serine transport via proton symport (DSERt2)
   H+ [extracellular] + D-serine [extracellular] => H+ [cytoplasm] + D-serine [cytoplasm]

265. D-serine transport via proton symport (reversible) (DSERt2_REV)
   H+ [cytoplasm] + D-serine [cytoplasm] => H+ [extracellular] + D-serine [extracellular]

266. formaldehyde transport via diffusion (FALDt)
   Formaldehyde [extracellular] => Formaldehyde [cytoplasm]
   Genes: none (spontaneous)

267. formaldehyde transport via diffusion (reversible) (FALDt_REV)
   Formaldehyde [cytoplasm] => Formaldehyde [extracellular]
   Genes: none (spontaneous)

268. iron (II) transport in via proton symport (FE2t2)
   Fe2+ [extracellular] + H+ [extracellular] => Fe2+ [cytoplasm] + H+ [cytoplasm]
   Genes: SCO4993

269. iron (Fe+2) transport out via proton antiport (FE2t3)
   Fe2+ [cytoplasm] + H+ [extracellular] => Fe2+ [extracellular] + H+ [cytoplasm]
   Genes: SCO0776 or SCO1310 or SCO2772 or SCO6751

270. D-gluconate transport via proton symport, reversible (GLCNt2r)
   D-Gluconate [extracellular] + H+ [extracellular] => D-Gluconate [cytoplasm] + H+ [cytoplasm]
   Genes: SCO1680 or SCO4991

271. D-gluconate transport via proton symport, reversible (reversible) (GLCNt2r_REV)
   D-Gluconate [cytoplasm] + H+ [cytoplasm] => D-Gluconate [extracellular] + H+ [extracellular]
   Genes: SCO1680 or SCO4991

272. L-glutamate transport via proton symport, reversible (GLUt2r)
   L-Glutamate [extracellular] + H+ [extracellular] => L-Glutamate [cytoplasm] + H+ [cytoplasm]
   Genes: SCO4498

273. L-glutamate transport via proton symport, reversible (reversible) (GLUt2r_REV)
   L-Glutamate [cytoplasm] + H+ [cytoplasm] => L-Glutamate [extracellular] + H+ [extracellular]
   Genes: SCO4498

274. Glutamate transport via sodium symport (GLUt4)
   L-Glutamate [extracellular] + Sodium [extracellular] => L-Glutamate [cytoplasm] + Sodium [cytoplasm]

275. D-glycerate transport via proton symport, reversible (GLYCAt2r)
   (R)-Glycerate [extracellular] + H+ [extracellular] => (R)-Glycerate [cytoplasm] + H+ [cytoplasm]
   Genes: SCO2541

276. D-glycerate transport via proton symport, reversible (reversible) (GLYCAt2r_REV)
   (R)-Glycerate [cytoplasm] + H+ [cytoplasm] => (R)-Glycerate [extracellular] + H+ [extracellular]
   Genes: SCO2541

277. D-glycerate transport via sodium symport (GLYCAt3)
   (R)-Glycerate [extracellular] + Sodium [extracellular] => (R)-Glycerate [cytoplasm] + Sodium [cytoplasm]
   Genes: SCO2144

278. h2s transport (H2St1)
   Hydrogen sulfide [extracellular] => Hydrogen sulfide [cytoplasm]
   Genes: none (spontaneous)

279. h2s transport (reversible) (H2St1_REV)
   Hydrogen sulfide [cytoplasm] => Hydrogen sulfide [extracellular]
   Genes: none (spontaneous)

280. L-histidine transport via ABC system (HISabc), EC 3.6.3.21
   ATP [cytoplasm] + H2O [cytoplasm] + L-Histidine [extracellular] => ADP [cytoplasm] + H+ [cytoplasm] + L-Histidine [cytoplasm] + Phosphate [cytoplasm]

281. L-histidine reversible transport via proton symport (reversible) (HISt2r_REV)
   H+ [cytoplasm] + L-Histidine [cytoplasm] => H+ [extracellular] + L-Histidine [extracellular]
   Genes: SCO2914

282. L-histidine reversible transport via proton symport (HISt2r)
   H+ [extracellular] + L-Histidine [extracellular] => H+ [cytoplasm] + L-Histidine [cytoplasm]
   Genes: SCO2914

283. L-isoleucine transport via ABC system (ILEabc)
   ATP [cytoplasm] + H2O [cytoplasm] + L-Isoleucine [extracellular] => ADP [cytoplasm] + H+ [cytoplasm] + L-Isoleucine [cytoplasm] + Phosphate [cytoplasm]
   Genes: (SCO0709 and SCO0710 and SCO0707 and SCO0708 and SCO0706) or (SCO2011 and SCO2012 and SCO2009 and SCO2010 and SCO2008) or (SCO7181 and SCO7182 and SCO7183 and SCO7184 and SCO7185)

284. L-isoleucine transport via proton symport (reversible) (ILEt2r_REV)
   H+ [cytoplasm] + L-Isoleucine [cytoplasm] => H+ [extracellular] + L-Isoleucine [extracellular]

285. L-isoleucine transport via proton symport (ILEt2r)
   H+ [extracellular] + L-Isoleucine [extracellular] => H+ [cytoplasm] + L-Isoleucine [cytoplasm]

286. L-leucine transport via ABC system (LEUabc)
   ATP [cytoplasm] + H2O [cytoplasm] + L-Leucine [extracellular] => ADP [cytoplasm] + H+ [cytoplasm] + L-Leucine [cytoplasm] + Phosphate [cytoplasm]
   Genes: (SCO0709 and SCO0710 and SCO0707 and SCO0708 and SCO0706) or (SCO2011 and SCO2012 and SCO2009 and SCO2010 and SCO2008) or (SCO7181 and SCO7182 and SCO7183 and SCO7184 and SCO7185)

287. L-leucine transport via proton symport (reversible) (LEUt2r_REV)
   H+ [cytoplasm] + L-Leucine [cytoplasm] => H+ [extracellular] + L-Leucine [extracellular]

288. L-leucine transport via proton symport (LEUt2r)
   H+ [extracellular] + L-Leucine [extracellular] => H+ [cytoplasm] + L-Leucine [cytoplasm]

289. manganese (Mn+2) transport out via proton antiport (MN2t3)
   H+ [extracellular] + Mn2+ [cytoplasm] => H+ [cytoplasm] + Mn2+ [extracellular]
   Genes: SCO0776 or SCO1310 or SCO2772 or SCO6751

290. manganese (Mn+2) transport in via proton symport (MNt2)
   H+ [extracellular] + Mn2+ [extracellular] => H+ [cytoplasm] + Mn2+ [cytoplasm]
   Genes: SCO4993

291. nickel (+2) transport in via permease (no H+) (NI2t)
   nickel [extracellular] => nickel [cytoplasm]
   Genes: SCO1667 or SCO5157

292. nickle (Ni+2) transport out via proton antiport (NI2t3)
   H+ [extracellular] + nickel [cytoplasm] => H+ [cytoplasm] + nickel [extracellular]
   Genes: SCO0776 or SCO1310 or SCO2772 or SCO6751

293. nickel transport via ABC system (uptake) (arm) (arm_Niabc)
   ATP [cytoplasm] + H2O [cytoplasm] + nickel [extracellular] => pmet_Niabc [cytoplasm]
   Genes: (SCO6454 and SCO6452 and SCO6453 and SCO6451) or SCO2499

294. phenylacetaldehyde reversible transport via proton symport (PACALDt2r)
   H+ [extracellular] + Phenylacetaldehyde [extracellular] => H+ [cytoplasm] + Phenylacetaldehyde [cytoplasm]

295. phenylacetaldehyde reversible transport via proton symport (reversible) (PACALDt2r_REV)
   H+ [cytoplasm] + Phenylacetaldehyde [cytoplasm] => H+ [extracellular] + Phenylacetaldehyde [extracellular]

296. L-phenylalanine reversible transport via proton symport (PHEt2r)
   H+ [extracellular] + L-Phenylalanine [extracellular] => H+ [cytoplasm] + L-Phenylalanine [cytoplasm]
   Genes: SCO2914

297. L-phenylalanine reversible transport via proton symport (reversible) (PHEt2r_REV)
   H+ [cytoplasm] + L-Phenylalanine [cytoplasm] => H+ [extracellular] + L-Phenylalanine [extracellular]
   Genes: SCO2914

298. Na+/Propionate symporter (PPAt4)
   Sodium [extracellular] + Propionate (n-C3:0) [extracellular] => Sodium [cytoplasm] + Propionate (n-C3:0) [cytoplasm]
   Genes: SCO5229

299. propanoate transport via proton symport (reversible) (PPAt6_REV)
   H+ [cytoplasm] + Propionate (n-C3:0) [cytoplasm] => H+ [extracellular] + Propionate (n-C3:0) [extracellular]

300. propanoate transport via proton symport (PPAt6)
   H+ [extracellular] + Propionate (n-C3:0) [extracellular] => H+ [cytoplasm] + Propionate (n-C3:0) [cytoplasm]

301. succinate efflux via proton symport (SUCCt2b)
   H+ [cytoplasm] + Succinate [cytoplasm] => H+ [extracellular] + Succinate [extracellular]

302. tartrate/succinate antiporter (reversible) (TARTRt7_REV)
   Succinate [extracellular] + D-tartrate [cytoplasm] => Succinate [cytoplasm] + D-tartrate [extracellular]

303. tartrate/succinate antiporter (TARTRt7)
   Succinate [cytoplasm] + D-tartrate [extracellular] => Succinate [extracellular] + D-tartrate [cytoplasm]

304. D-tartrate transport via proton symport (3 H) (TARTt2_3)
   3 H+ [extracellular] + D-tartrate [extracellular] => 3 H+ [cytoplasm] + D-tartrate [cytoplasm]

305. L-tryptophan reversible transport via proton symport (TRPt2r)
   H+ [extracellular] + L-Tryptophan [extracellular] => H+ [cytoplasm] + L-Tryptophan [cytoplasm]
   Genes: SCO2914

306. L-tryptophan reversible transport via proton symport (reversible) (TRPt2r_REV)
   H+ [cytoplasm] + L-Tryptophan [cytoplasm] => H+ [extracellular] + L-Tryptophan [extracellular]
   Genes: SCO2914

307. L-tyrosine reversible transport via proton symport (TYRt2r)
   H+ [extracellular] + L-Tyrosine [extracellular] => H+ [cytoplasm] + L-Tyrosine [cytoplasm]
   Genes: SCO2914

308. L-tyrosine reversible transport via proton symport (reversible) (TYRt2r_REV)
   H+ [cytoplasm] + L-Tyrosine [cytoplasm] => H+ [extracellular] + L-Tyrosine [extracellular]
   Genes: SCO2914

309. uracil transport in via proton symport, reversible (URAt2)
   H+ [extracellular] + Uracil [extracellular] => H+ [cytoplasm] + Uracil [cytoplasm]
   Genes: SCO1450

310. uracil transport in via proton symport, reversible (reversible) (URAt2_REV)
   H+ [cytoplasm] + Uracil [cytoplasm] => H+ [extracellular] + Uracil [extracellular]
   Genes: SCO1450

311. L-valine transport via ABC system (VALabc)
   ATP [cytoplasm] + H2O [cytoplasm] + L-Valine [extracellular] => ADP [cytoplasm] + H+ [cytoplasm] + Phosphate [cytoplasm] + L-Valine [cytoplasm]
   Genes: (SCO0709 and SCO0710 and SCO0707 and SCO0708 and SCO0706) or (SCO2011 and SCO2012 and SCO2009 and SCO2010 and SCO2008) or (SCO7181 and SCO7182 and SCO7183 and SCO7184 and SCO7185)

312. L-valine transport via proton symport (reversible) (VALt2r_REV)
   H+ [cytoplasm] + L-Valine [cytoplasm] => H+ [extracellular] + L-Valine [extracellular]

313. L-valine transport via proton symport (VALt2r)
   H+ [extracellular] + L-Valine [extracellular] => H+ [cytoplasm] + L-Valine [cytoplasm]

314. Vanillate/proton symport transport (VANK)
   H+ [extracellular] + Vanillate [extracellular] => H+ [cytoplasm] + Vanillate [cytoplasm]

315. Vanillate/proton symport transport (reversible) (VANK_REV)
   H+ [cytoplasm] + Vanillate [cytoplasm] => H+ [extracellular] + Vanillate [extracellular]